A KEGG organism pathway
Organism: Zymomonas mobilis subsp. mobilis NCIMB 11163 (Prokaryotes > Bacteria > Alphaproteobacteria > Zymomonas)
Derived from the reference map by orthology, which does not show that the pathway is active here.

[Reaction sequence 1]
Step 1: GDP-mannose => GDP-4-dehydro-6-deoxy-D-mannose. GDP-mannose <=> GDP-4-dehydro-6-deoxy-D-mannose + H2O (R00888, EC 4.2.1.47). Catalysed by GDPmannose 4,6-dehydratase: Za10_0100.
Step 2: GDP-4-dehydro-6-deoxy-D-mannose <=> GDP-6-deoxy-D-mannose. GDP-6-deoxy-D-mannose + NAD+ <=> GDP-4-dehydro-6-deoxy-D-mannose + NADH + H+ (R03397, EC 1.1.1.281). Catalysed by GDP-4-dehydro-6-deoxy-D-mannose reductase: Za10_0101. Alternatively: GDP-6-deoxy-D-mannose + NADP+ <=> GDP-4-dehydro-6-deoxy-D-mannose + NADPH + H+ (R03399, EC 1.1.1.281). Catalysed by GDP-4-dehydro-6-deoxy-D-mannose reductase: Za10_0101.

[Reaction sequence 2 (genes listed for only part of it)]
Step 1: D-Mannose => D-Mannose 6-phosphate. Reaction R01326. No gene is listed for this step.
Step 2: D-Mannose 6-phosphate <=> D-Mannose 1-phosphate (R01818, EC 5.4.2.8). Catalysed by phosphomannomutase: Za10_0898.
Step 3: D-Mannose 1-phosphate => GDP-mannose. GTP + D-Mannose 1-phosphate <=> Diphosphate + GDP-mannose (R00885, EC 2.7.7.13). Catalysed by mannose-1-phosphate guanylyltransferase: Za10_0098.

[Further reactions]
  D-Fructose => D-Fructose 6-phosphate. ATP + D-Fructose <=> ADP + D-Fructose 6-phosphate (R00760, EC 2.7.1.4). Catalysed by fructokinase: Za10_1501.
  D-Fructose 1,6-bisphosphate => D-Fructose 6-phosphate. D-Fructose 1,6-bisphosphate + H2O <=> D-Fructose 6-phosphate + Orthophosphate (R00762, EC 3.1.3.11). Catalysed by fructose-1,6-bisphosphatase II / sedoheptulose-1,7-bisphosphatase: Za10_0772.
  D-Fructose 1,6-bisphosphate <=> D-Glyceraldehyde 3-phosphate. D-Fructose 1,6-bisphosphate <=> Glycerone phosphate + D-Glyceraldehyde 3-phosphate (R01068, EC 4.1.2.13). Catalysed by fructose-bisphosphate aldolase, class I: Za10_1029.
  D-Glyceraldehyde 3-phosphate <=> Glycerone phosphate (R01015, EC 5.3.1.1). Catalysed by triosephosphate isomerase (TIM): Za10_0787.
  D-Fructose 1-phosphate <=> Glycerone phosphate + D-Glyceraldehyde (R02568, EC 4.1.2.13). Catalysed by fructose-bisphosphate aldolase, class I: Za10_1029.
  D-Mannose => D-Mannose 6-phosphate. Protein N(pi)-phospho-L-histidine + D-Mannose <=> Protein histidine + D-Mannose 6-phosphate (R02630, EC 2.7.1.191). Catalysed by mannose PTS system EIIA component: Za10_0025.
  D-Allose 6-phosphate <=> D-Allulose 6-phosphate (R09030, EC 5.3.1.6). Catalysed by ribose 5-phosphate isomerase B: Za10_0130.
  Mannitol <=> D-Fructose. Mannitol + NAD+ <=> D-Fructose + NADH + H+ (R00868, EC 1.1.1.67). Catalysed by mannitol 2-dehydrogenase: Za10_1741.

Name of this pathway: Fructose and mannose metabolism - Zymomonas mobilis subsp. mobilis NCIMB 11163
KEGG pathway zmn00051
Class: Metabolism > Carbohydrate metabolism

[Modules complete in this genome]
  GDP-D-Rha biosynthesis, GDP-Man => GDP-D-Rha (M01018)
